One subsystem of Path2Models BMID000000142424, a genome-scale metabolic model of Nitrososphaera gargensis (strain Ga9.2): 1 reaction and 2 genes.
The model assigns no subsystems; reactions are grouped by the KEGG pathway of their KEGG reaction, so a group may be only a fragment of its pathway. Arrows are two-way because the pipeline did not curate directions.

- CoA + 3-oxohexanoyl-CoA ⇌ acetyl-CoA(4-) + butanoyl-CoA in the intracellular. butanoyl-CoA:acetyl-CoA C-butanoyltransferase (EC 2.3.1.155, 2.3.1.16, 2.3.1.9), encoded by NGAR_RS00085 [Ngar_c00180] or NGAR_RS08160 [Ngar_c17490]. KEGG R01177.

Subsystem: Fatty acid elongation